Amino sugar and nucleotide sugar metabolism in Corynebacterium ulcerans FRC58
Subsystem of 1408268.58 (emmamglass/PATHGENN), a genome-scale metabolic model of Corynebacterium ulcerans FRC58. It holds 15 reactions and 12 genes.
The model file names no subsystems; reactions are grouped by the subsystem or pathway that their identifiers have in BiGG, VMH, KEGG or MetaCyc, so a group may be only a fragment of its pathway.
Gene identifiers with a prefix, such as efa:EF0114, appear to be sequence matches in KEGG and can belong to other species.

- Chitobiose + H2O <-> 2 N-Acetyl-beta-D-glucosamine in the cytosol. chitobiose N-acetylglucosaminohydrolase (EC 3.2.1.52), encoded by efa:EF0114 or cue:CULC0102_2162.
- N-Acetyl-beta-D-glucosamine + Protein N-pros-phosphohistidine <-> N-Acetyl-D-glucosamine 6-phosphate + Protein histidine in the cytosol. Protein-N(pai)-phosphohistidine:sugar N(pai)-phosphotransferase (EC 2.7.1.69), encoded by cuz:Cul05146_0179.
- N-Acetyl-D-glucosamine 6-phosphate <-> N-Acetylmannosamine 6-phosphate in the cytosol. N-Acetyl-D-glucosamine 6-phosphate 2-epimerase (EC 5.1.3.9), encoded by cul:CULC22_02299.
- H2O + N-Acetyl-D-glucosamine 6-phosphate <-> Acetate + D-Glucosamine phosphate in the cytosol. N-Acetyl-D-glucosamine-6-phosphate amidohydrolase (EC 3.5.1.25), encoded by cul:CULC22_02298.
- H2O + D-Glucosamine phosphate <-> NH3 + 6-O-phosphonato-beta-D-fructofuranose in the cytosol. D-Glucosamine-6-Phosphate Aminohydrolase (Ketol Isomerizing) (EC 3.5.99.6), encoded by cuc:CULC809_02140.
- D-Glucosamine phosphate <-> D-Glucosamine1-phosphate in the cytosol. Phosphoglucosamine Mutase (EC 5.4.2.10), encoded by cul:CULC22_00457.
- Acetyl-CoA + D-Glucosamine1-phosphate -> CoA + H+ + N-Acetyl-D-glucosamine1-phosphate in the cytosol. Glucosamine-1-Phosphate N-Acetyltransferase (EC 2.3.1.157), encoded by cun:Cul210932_0786.
- N-Acetyl-D-glucosamine1-phosphate + UTP <-> PPi + UDP-N-acetylglucosamine in the cytosol. Udp-N-Acetylglucosamine Diphosphorylase (EC 2.7.7.23), encoded by cun:Cul210932_0786.
- UDP-N-acetylglucosamine + Phosphoenolpyruvate -> UDP-N-acetylglucosamine enolpyruvate + Phosphate in the cytosol. Phosphoenolpyruvate:Udp-N-Acetyl-D-Glucosamine 1-Carboxyvinyl-Transferase (EC 2.5.1.7), encoded by cul:CULC22_01870.
- NADP + UDP-MurNAc <-> UDP-N-acetylglucosamine enolpyruvate + NADPH + H+ in the cytosol. UDP-N-acetylmuramate:NADP+ oxidoreductase (EC 1.1.1.158, 1.3.1.98), encoded by cue:CULC0102_0348.
- UDP-MurNAc + NAD <-> NADH + H+ + UDP-N-acetylglucosamine enolpyruvate in the cytosol. UDP-N-acetylmuramate:NADP+ oxidoreductase (EC 1.1.1.158, 1.3.1.98), encoded by cue:CULC0102_0348.
- UDP-N-acetylglucosamine -> UDP-N-acetyl-D-mannosamine in the cytosol. UDP-N-acetyl-D-glucosamine 2-epimerase (EC 5.1.3.14), no gene assigned.
- N-Acetylmuramate + Protein N-pros-phosphohistidine <-> 2-acetamido-3-O-[(1R)-1-carboxylatoethyl]-2-deoxy-6-O-phosphonato-beta-D-glucopyranose + Protein histidine in the cytosol. Protein-N(pai)-phosphohistidine:sugar N(pai)-phosphotransferase (EC 2.7.1.69), encoded by cuq:Cul210931_0172.
- CDP-4-dehydro-3,6-dideoxy-D-glucose + H2O + NAD <-> CDP-4-dehydro-6-deoxy-D-glucose + NADH + H+ in the cytosol. CDP-4-dehydro-3,6-dideoxy-D-glucose:NAD+ 3-oxydoreductase (EC 1.17.1.1), encoded by afr:AFE_0860.
- H2O + NADP + CDP-4-dehydro-3,6-dideoxy-D-glucose <-> NADPH + H+ + CDP-4-dehydro-6-deoxy-D-glucose in the cytosol. CDP-4-dehydro-3,6-dideoxy-D-glucose:NADP+ 3-oxydoreductase (EC 1.17.1.1), encoded by afr:AFE_0860.

Genes: cuz:Cul05146_0179, efa:EF0114, cue:CULC0102_2162, afr:AFE_0860, cuq:Cul210931_0172, cul:CULC22_02299, cuc:CULC809_02140, cue:CULC0102_0348, cul:CULC22_00457, cul:CULC22_02298, cul:CULC22_01870, cun:Cul210932_0786